One subsystem of skm_prot (Jeanne-Got/conquests), a genome-scale metabolic model of an organism or community that the file does not name: 6 reactions and 16 genes.
The model file names no subsystems; reactions are grouped by the subsystem or pathway that their identifiers have in BiGG, VMH, KEGG or MetaCyc, so a group may be only a fragment of its pathway.

reaction | equation | compartment | EC | gene rule | PMID
2-Hydroxybutyrate:NAD+ oxidoreductase | 2-hydroxybutyric acid + NAD(1-) <-> 2-oxobutanoate + H+ + NADH(2-) | cytoplasm | 1.1.1.27 | HGNC:21481 or HGNC:28335 or HGNC:30866 or (HGNC:6535 and HGNC:6541) or HGNC:6535 or HGNC:6541 or HGNC:6544 | -
Acetoacetyl-CoA:acetate CoA-transferase | acetoacetate + ATP(4-) + coenzyme A(4-) -> acetoacetyl-CoA(4-) + AMP(2-) + diphosphate(3-) | cytoplasm | 6.2.1.16 | HGNC:21298 | -
acetyl-CoA synthase (propionate) | ATP(4-) + coenzyme A(4-) + propionate -> AMP(2-) + propionyl-CoA(4-) + diphosphate(3-) | cytoplasm | 6.2.1.17 | HGNC:15814 or HGNC:21298 | -
Propanoyl-CoA:FAD 2,3-oxidoreductase, mitochondrial | FAD + propionyl-CoA(4-) -> FADH2(2-) + acryloyl-CoA(4-) | mitochondrion | 1.3.8.7 | HGNC:21497 or HGNC:21597 or HGNC:30211 or HGNC:87 or HGNC:89 or HGNC:90 or HGNC:91 | -
3-hydroxypropanoate:NAD+ oxidoreductase beta-Alanine metabolism / Propanoate metabolism EC:1.1.1.59 | 3-hydroxypropionate + NAD(1-) -> H+ + 3-oxopropanoate + NADH(2-) | mitochondrion | 1.1.1.59 | - | -
methylmalonate-semialdehyde dehydrogenase (malonic semialdehyde), mitochondrial | coenzyme A(4-) + 3-oxopropanoate + NAD(1-) -> acetyl-CoA(4-) + CO2 + NADH(2-) | mitochondrion | 1.2.1, 1.2.1.18, 1.2.1.27 | HGNC:7179 | -

Genes: HGNC:21481, HGNC:28335, HGNC:30866, HGNC:6535, HGNC:6541, HGNC:6544, HGNC:21298, HGNC:15814, HGNC:7179, HGNC:21497, HGNC:21597, HGNC:30211, HGNC:87, HGNC:89, HGNC:90, HGNC:91

Subsystem: Propanoate metabolism